Organism: Rattus norvegicus
Category: Metabolic

Summary
A triglyceride (TG, triacylglycerol, TAG, or triacylglyceride) is an ester derived from glycerol and three fatty acids. Triglycerides are the main constituents of body fat in humans and other animals, as well as vegetable fat. They are also present in the blood to enable the bidirectional transference of adipose fat and blood glucose from the liver, and are a major component of human skin oils (Wikipedia). De novo biosynthesis of triglycerides is also known as the phosphatidic acid pathway, and it is mainly associated with the liver and adipose tissue. All membrane-localized enzymes are coloured dark green in the image. First, dihydroxyacetone phosphate (or glycerone phosphate) from glycolysis is used by the cytosolic enzyme glycerol-3-phosphate dehydrogenase [NAD(+)] to synthesize sn-glycerol 3-phosphate. Second, the mitochondrial outer membrane enzyme glycerol-3-phosphate acyltransferase esterifies an acyl-group to the sn-1 position of sn-glycerol 3-phosphate to form 1-acyl-sn-glycerol 3-phosphate (lysophosphatidic acid or LPA). The next three steps are localized to the endoplasmic reticulum membrane. The enzyme 1-acyl-sn-glycerol-3-phosphate acyltransferase converts LPA into phosphatidic acid (1,2-diacyl-sn-glycerol 3-phosphate) by esterifying an acyl-group to the sn-2 position of the glycerol backbone. Next, magnesium-dependent phosphatidate phosphatase catalyzes the conversion of phosphatidic acid into diacylglycerol. Last, the enzyme diacylglycerol O-acyltransferase synthesizes triacylglycerol from diacylglycerol and a fatty acyl-CoA.

Reactions
1. NADH + Dihydroxyacetone phosphate + Hydrogen Ion => NAD + Glycerol 3-phosphate; enzyme: Glycerol-3-phosphate dehydrogenase [NAD(+)], cytoplasmic (Gpd1l)
2. Myristoleoyl-CoA + Glycerol 3-phosphate => Coenzyme A + LPA(14:1(9Z)/0:0); enzyme: Glycerol-3-phosphate acyltransferase 2, mitochondrial (Gpat2)
3. Transport: LPA(14:1(9Z)/0:0) [Mitochondrial Outer Membrane] => LPA(14:1(9Z)/0:0) [Endoplasmic Reticulum Membrane]
4. LPA(14:1(9Z)/0:0) + cis-Vaccenoyl-CoA => Coenzyme A + PA(14:1(9Z)/18:1(11Z)); enzyme: 1-acylglycerol-3-phosphate O-acyltransferase 1
5. Water + PA(14:1(9Z)/18:1(11Z)) => DG(14:1(9Z)/18:1(11Z)/0:0) + Phosphate; enzyme: Lipin 2
6. Gondoyl-CoA + DG(14:1(9Z)/18:1(11Z)/0:0) => Coenzyme A + TG(14:1(9Z)/18:1(11Z)/20:1(11Z)); enzyme: Diacylglycerol O-acyltransferase (Dgat1)

Linked pathways
Glycolysis via Dihydroxyacetone phosphate

Proteins
Glycerol-3-phosphate dehydrogenase [NAD(+)] (Gpd1l, D3ZAP9); Glycerol-3-phosphate acyltransferase 2, mitochondrial (Gpat2, D3ZI76); 1-acylglycerol-3-phosphate O-acyltransferase 1; Lipin 2; Diacylglycerol O-acyltransferase 1 (Dgat1, Q9ERM3)

Metabolites
Coenzyme A; DG(14:1(9Z)/18:1(11Z)/0:0); Dihydroxyacetone phosphate; Glycerol 3-phosphate; Gondoyl-CoA; Hydrogen Ion; LPA(14:1(9Z)/0:0); Myristoleoyl-CoA; NAD; NADH; PA(14:1(9Z)/18:1(11Z)); Phosphate; TG(14:1(9Z)/18:1(11Z)/20:1(11Z)); Water; cis-Vaccenoyl-CoA

Pathway: De Novo Triacylglycerol Biosynthesis TG(14:1(9Z)/18:1(11Z)/20:1(11Z)) (SMP0088487, PW089506)